One subsystem of Mus musculus (SchroederLabWSU/ecMMU1868-TPS), a genome-scale metabolic model of Mus musculus: 6163 reactions and 291 genes (part 19 of 36).

2788. Glucose transport via sodium symport
   D-Glucose [extracellular] + Sodium [extracellular] + 4.57086 prot_Q923I7 [cytoplasm] -> D-Glucose [cytoplasm] + Sodium [cytoplasm]
   Genes: Slc5a2

2789. Glucose transport via sodium symport (reversible)
   D-Glucose [cytoplasm] + Sodium [cytoplasm] + 1.05405 prot_B9EJ03 [cytoplasm] -> D-Glucose [extracellular] + Sodium [extracellular]
   Genes: Slc5a12

2790. Glucose transport via sodium symport
   D-Glucose [extracellular] + Sodium [extracellular] + 2.53174 prot_F6UXY4 [cytoplasm] -> D-Glucose [cytoplasm] + Sodium [cytoplasm]
   Genes: Slc5a10

2791. Glucose transport via sodium symport (reversible)
   D-Glucose [cytoplasm] + Sodium [cytoplasm] + 1.34493 prot_Q8VDT1 [cytoplasm] -> D-Glucose [extracellular] + Sodium [extracellular]
   Genes: Slc5a9

2792. Glucose transport via sodium symport
   D-Glucose [extracellular] + Sodium [extracellular] + 1.05405 prot_B9EJ03 [cytoplasm] -> D-Glucose [cytoplasm] + Sodium [cytoplasm]
   Genes: Slc5a12

2793. Glucose transport via sodium symport
   D-Glucose [extracellular] + Sodium [extracellular] + 1.34493 prot_Q8VDT1 [cytoplasm] -> D-Glucose [cytoplasm] + Sodium [cytoplasm]
   Genes: Slc5a9

2794. Transport (ATP-Dependent) into Extracellular Space
   ATP [cytoplasm] + Gamma-L-Glutamyl-L-Cysteine [cytoplasm] + H2O [cytoplasm] -> ADP [cytoplasm] + Gamma-L-Glutamyl-L-Cysteine [extracellular] + H+ [cytoplasm] + Orthophosphate [cytoplasm]

2795. Transport of Glutaconate, Extracellular
   Glutaconate [cytoplasm] -> Glutaconate [extracellular]

2796. Glyoxylate transport
   Glyoxylate [cytoplasm] -> Glyoxylate [extracellular]

2797. Glycine cleavage system  mitochondrial, EC 1.4.4.2, 1.8.1.4, 2.1.2.10
   CO2 [mitochondrion] + 5,10-Methylenetetrahydrofolate [mitochondrion] + NADH [mitochondrion] + Ammonium [mitochondrion] + 0.664387 prot_A2RSW6 [cytoplasm] -> Glycine [mitochondrion] + NAD+ [mitochondrion] + 5,6,7,8-Tetrahydrofolate [mitochondrion]
   Genes: Amt

2798. L-glycerate export
   (S)-Glycerate [cytoplasm] -> (S)-Glycerate [extracellular]

2799. Transport of Glycyl-glycine by the apical PEPT1 amino acid transporters across the brush border cells of the enterocytes of the intestine and renal cells
   Glycyl-Glycine [extracellular] + 5.73869 prot_Q14BA3 [cytoplasm] -> Glycyl-Glycine [cytoplasm]
   Genes: Slc15a1

2800. Transport of Glycylleucine by the apical PEPT1 amino acid transporters across the brush border cells of the enterocytes of the intestine and renal cells
   Glycylleucine [extracellular] + H+ [extracellular] + 4.7664 prot_Q14BA3 [cytoplasm] -> Glycylleucine [cytoplasm] + H+ [cytoplasm]
   Genes: Slc15a1

2801. Transport of Glycylphenylalanine by the apical PEPT1 amino acid transporters across the brush border cells of the enterocytes of the intestine and renal cells
   Glycyl-Phenylalanine [extracellular] + H+ [extracellular] + 5.81809 prot_Q14BA3 [cytoplasm] -> Glycyl-Phenylalanine [cytoplasm] + H+ [cytoplasm]
   Genes: Slc15a1

2802. Transport of Glycylsarcosine by the apical PEPT1 amino acid transporters across the brush border cells of the enterocytes of the intestine, renal cells and brain.
   Glycylsarcosine [extracellular] + H+ [extracellular] + 8.3327 prot_Q14BA3 [cytoplasm] -> Glycylsarcosine [cytoplasm] + H+ [cytoplasm]
   Genes: Slc15a1

2803. Ganglioside Gm1 Endocytosis
   Ganglioside Gm1 [extracellular] -> Ganglioside Gm1 [Golgi]

2804. Ganglioside Gm1 Endocytosis
   Ganglioside Gm1 [extracellular] -> Ganglioside Gm1 [lysosome]

2805. Ganglioside Gm2 Endocytosis
   N-Acetyl-Beta-D-Galactosaminyl-(1->4)-[Alpha-N-Acetylneuraminosyl-(2->3)]-Beta-D-Galactosyl-Beta-D-Glucosyl-(1<->1)-Ceramide Anion [extracellular] -> N-Acetyl-Beta-D-Galactosaminyl-(1->4)-[Alpha-N-Acetylneuraminosyl-(2->3)]-Beta-D-Galactosyl-Beta-D-Glucosyl-(1<->1)-Ceramide Anion [Golgi]

2806. Ganglioside Gm2 Endocytosis
   N-Acetyl-Beta-D-Galactosaminyl-(1->4)-[Alpha-N-Acetylneuraminosyl-(2->3)]-Beta-D-Galactosyl-Beta-D-Glucosyl-(1<->1)-Ceramide Anion [extracellular] -> N-Acetyl-Beta-D-Galactosaminyl-(1->4)-[Alpha-N-Acetylneuraminosyl-(2->3)]-Beta-D-Galactosyl-Beta-D-Glucosyl-(1<->1)-Ceramide Anion [lysosome]

2807. Oxidized glutathione irreversible active transport (rbc)
   ATP [cytoplasm] + Glutathione Disulfide (Oxidized Glutathione) [cytoplasm] + H2O [cytoplasm] -> ADP [cytoplasm] + Glutathione Disulfide (Oxidized Glutathione) [extracellular] + H+ [cytoplasm] + Orthophosphate [cytoplasm]

2808. Hydrogen peroxide transport via diffusion
   Hydrogen Peroxide [extracellular] -> Hydrogen Peroxide [cytoplasm]

2809. Hydrogen peroxide transport via diffusion (reversible)
   Hydrogen Peroxide [cytoplasm] -> Hydrogen Peroxide [extracellular]

2810. H2O transport via diffusion
   H2O [extracellular] + 0.861943 prot_Q02013 [cytoplasm] -> H2O [cytoplasm]
   Genes: Aqp1

2811. H2O transport via diffusion
   H2O [extracellular] + 0.270291 prot_A0A3Q4EI78 [cytoplasm] -> H2O [cytoplasm]
   Genes: Aqp4

2812. H2O transport via diffusion
   H2O [extracellular] + 0.843982 prot_P51180 [cytoplasm] -> H2O [cytoplasm]
   Genes: Mip

2813. H2O transport via diffusion
   H2O [extracellular] + 0.867092 prot_Q3UQD4 [cytoplasm] -> H2O [cytoplasm]
   Genes: Aqp2

2814. H2O transport via diffusion
   H2O [extracellular] + 0.488673 prot_A0A2R8VHL2 [cytoplasm] -> H2O [cytoplasm]
   Genes: Aqp5

2815. H2O transport via diffusion
   H2O [extracellular] + 0.828295 prot_A0A0X1KG59 [cytoplasm] -> H2O [cytoplasm]
   Genes: Aqp8

2816. H2O transport via diffusion (reversible)
   H2O [cytoplasm] + 0.861943 prot_Q02013 [cytoplasm] -> H2O [extracellular]
   Genes: Aqp1

2817. H2O transport via diffusion (reversible)
   H2O [cytoplasm] + 0.270291 prot_A0A3Q4EI78 [cytoplasm] -> H2O [extracellular]
   Genes: Aqp4

2818. H2O transport via diffusion (reversible)
   H2O [cytoplasm] + 0.843982 prot_P51180 [cytoplasm] -> H2O [extracellular]
   Genes: Mip

2819. H2O transport via diffusion (reversible)
   H2O [cytoplasm] + 0.867092 prot_Q3UQD4 [cytoplasm] -> H2O [extracellular]
   Genes: Aqp2

2820. H2O transport via diffusion (reversible)
   H2O [cytoplasm] + 0.488673 prot_A0A2R8VHL2 [cytoplasm] -> H2O [extracellular]
   Genes: Aqp5

2821. H2O transport via diffusion (reversible)
   H2O [cytoplasm] + 0.828295 prot_A0A0X1KG59 [cytoplasm] -> H2O [extracellular]
   Genes: Aqp8

2822. Transport of Cholesterol-Ester-Palm, Extracellular Space, within Lipoproteins
   Cholest-5-En-3Beta-Yl Hexadecanoate [cytoplasm] -> Cholest-5-En-3Beta-Yl Hexadecanoate [extracellular]

2823. Transport of 7, 10, 13-Hexadecatrienoic Acid into Extracellular Space
   ATP [cytoplasm] + H2O [cytoplasm] + (Z,Z,Z)-7,10,13-Hexadecatrienoic Acid [cytoplasm] -> ADP [cytoplasm] + H+ [cytoplasm] + (Z,Z,Z)-7,10,13-Hexadecatrienoic Acid [extracellular] + Orthophosphate [cytoplasm]

2824. Transport of Hexanoyl-Glycine
   Hexanoyl-Glycine [cytoplasm] -> Hexanoyl-Glycine [extracellular]

2825. Lipoprotein Lipase
   1,2-Diacylglycerol-VLDL-Pool [extracellular] + H2O [extracellular] + 0.0152727 prot_Q3U5U0 [cytoplasm] -> 1-Acylglycerol-VLDL-Pool [extracellular] + Fatty-Acid-VLDL-Pool [extracellular]
   Genes: Lpl

2826. HMR 0317
   ATP [cytoplasm] + Docosanoic Acid [cytoplasm] + H2O [cytoplasm] + 100.432 prot_Q8BPY1 [cytoplasm] -> ADP [cytoplasm] + Docosanoic Acid [extracellular] + H+ [cytoplasm] + Orthophosphate [cytoplasm]
   Genes: Abca1

2827. HMR 1897
   ATP [endoplasmic_reticulum] + Mono(Glucosyluronic Acid)Bilirubin [endoplasmic_reticulum] + H2O [endoplasmic_reticulum] + 0.213878 prot_Q9JL42 [cytoplasm] -> ADP [endoplasmic_reticulum] + Mono(Glucosyluronic Acid)Bilirubin [extracellular] + H+ [endoplasmic_reticulum] + Orthophosphate [endoplasmic_reticulum]
   Genes: Abcc2

2828. HMR 1897
   ATP [endoplasmic_reticulum] + Mono(Glucosyluronic Acid)Bilirubin [endoplasmic_reticulum] + H2O [endoplasmic_reticulum] + 1.34978 prot_Q3UDM1 [cytoplasm] -> ADP [endoplasmic_reticulum] + Mono(Glucosyluronic Acid)Bilirubin [extracellular] + H+ [endoplasmic_reticulum] + Orthophosphate [endoplasmic_reticulum]
   Genes: Abcc1

2829. HMR 9608
   Lipoate [extracellular] + 2 Sodium [extracellular] + 7.5993 prot_Q3TY45 [cytoplasm] -> Lipoate [cytoplasm] + 2 Sodium [cytoplasm]
   Genes: Slc5a6

2830. HMR 9720
   Dolichol, Human Liver Homolog [cytoplasm] -> Dolichol, Human Liver Homolog [extracellular]

2831. Transport of Trans-Delta-2-Heptadecanoic Acid, Extracellular
   ATP [cytoplasm] + H2O [cytoplasm] + Trans-Delta-2-Heptadecanoic Acid [cytoplasm] -> ADP [cytoplasm] + H+ [cytoplasm] + Trans-Delta-2-Heptadecanoic Acid [extracellular] + Orthophosphate [cytoplasm]

2832. Heparan sulfate transport, golgi to extracellular
   Heparan Sulfate Proteoglycan [Golgi] -> Heparan Sulfate Proteoglycan [extracellular]

2833. Proton diffusion
   H+ [extracellular] -> H+ [cytoplasm]

2834. Proton diffusion (reversible)
   H+ [cytoplasm] -> H+ [extracellular]

2835. Transport of Isobutyrylglycine into Extracellular Space
   Isobutyrylglycine [cytoplasm] -> Isobutyrylglycine [extracellular]

2836. Keratan sulfate II (core2) transport, golgi to extracellular
   Keratan Sulfate Ii (Core 2-Linked) [Golgi] -> Keratan Sulfate Ii (Core 2-Linked) [extracellular]

2837. Keratan sulfate II (core4) transport, golgi to extracellular
   Keratan Sulfate Ii (Core 4-Linked) [Golgi] -> Keratan Sulfate Ii (Core 4-Linked) [extracellular]

2838. Lanosterol reversible transport
   Lanosterol [cytoplasm] -> Lanosterol [extracellular]

2839. Lactose transport from Golgi to extracellular (via vesicle)
   Lactose [Golgi] -> Lactose [extracellular]

2840. Transport of Leucylglycine by the apical PEPT1 amino acid transporters across the brush border cells of the enterocytes of the intestine and renal cells
   H+ [extracellular] + Leucyl-Glycine [extracellular] + 0.684675 prot_Q14BA3 [cytoplasm] -> H+ [cytoplasm] + Leucyl-Glycine [cytoplasm]
   Genes: Slc15a1

2841. Transport of W-Carboxy Leukotriene B4, Active Transport
   ATP [cytoplasm] + H2O [cytoplasm] + W-Carboxy Leukotriene B4 [cytoplasm] -> ADP [cytoplasm] + H+ [cytoplasm] + W-Carboxy Leukotriene B4 [extracellular] + Orthophosphate [cytoplasm]

2842. Transport of W-Hydroxyl Leukotriene B4, Intracellular Transport
   ATP [endoplasmic_reticulum] + H2O [endoplasmic_reticulum] + W-Hydroxyl Leukotriene B4 [endoplasmic_reticulum] -> ADP [endoplasmic_reticulum] + H+ [endoplasmic_reticulum] + W-Hydroxyl Leukotriene B4 [cytoplasm] + Orthophosphate [endoplasmic_reticulum]

2843. Transport of W-Hydroxyl Leukotriene B4, Active Transport
   ATP [cytoplasm] + H2O [cytoplasm] + W-Hydroxyl Leukotriene B4 [cytoplasm] -> ADP [cytoplasm] + H+ [cytoplasm] + W-Hydroxyl Leukotriene B4 [extracellular] + Orthophosphate [cytoplasm]

2844. Transport of Lipoate  via Sodium Symport
   ATP [cytoplasm] + H2O [cytoplasm] + Lipoate [extracellular] + Sodium [extracellular] + 7.5993 prot_Q3TY45 [cytoplasm] -> ADP [cytoplasm] + H+ [cytoplasm] + Lipoate [cytoplasm] + Sodium [cytoplasm] + Orthophosphate [cytoplasm]
   Genes: Slc5a6

2845. Melatonin Diffusion, Cytosol
   Melatonin [cytoplasm] -> Melatonin [extracellular]

2846. 3-mercaptolactate-cysteine disulfide transport, extracellular
   3-Mercaptolactate-Cysteine Disulfide [cytoplasm] -> 3-Mercaptolactate-Cysteine Disulfide [extracellular]

2847. Transport of Methyl-Succinate
   Methyl-Succinate [cytoplasm] -> Methyl-Succinate [extracellular]

2848. Methylglyoxal transport (cytosol to extracellular)
   Methylglyoxal [cytoplasm] -> Methylglyoxal [extracellular]

2849. Transport of Mevalonate-Lactone
   Mevalonate-Lactone [cytoplasm] -> Mevalonate-Lactone [extracellular]

2850. Secretion of Acetyl-Vanilalanine
   N-Acetylvanilalanine [cytoplasm] -> N-Acetylvanilalanine [extracellular]

2851. Sodium proton antiporter  HNA is 11
   H+ [extracellular] + Sodium [cytoplasm] + 2.72228 prot_Q8BUE1 [cytoplasm] -> H+ [cytoplasm] + Sodium [extracellular]
   Genes: Slc9a4

2852. Sodium proton antiporter  HNA is 11
   H+ [extracellular] + Sodium [cytoplasm] + 0.473944 prot_Q99KF4 [cytoplasm] -> H+ [cytoplasm] + Sodium [extracellular]
   Genes: Slc9a1

2853. Sodium proton antiporter  HNA is 11
   H+ [extracellular] + Sodium [cytoplasm] + 0.323427 prot_Q9WUJ5 [cytoplasm] -> H+ [cytoplasm] + Sodium [extracellular]
   Genes: Slc9a3

2854. Sodium proton antiporter  HNA is 11
   H+ [extracellular] + Sodium [cytoplasm] + 0.612547 prot_Q9WUJ4 [cytoplasm] -> H+ [cytoplasm] + Sodium [extracellular]
   Genes: Slc9a2

2855. Sodium proton antiporter  HNA is 11
   H+ [extracellular] + Sodium [cytoplasm] + 2.96392 prot_B2RXE2 [cytoplasm] -> H+ [cytoplasm] + Sodium [extracellular]
   Genes: Slc9a5

2856. Sodium proton antiporter  HNA is 11 (reversible)
   H+ [cytoplasm] + Sodium [extracellular] + 2.72228 prot_Q8BUE1 [cytoplasm] -> H+ [extracellular] + Sodium [cytoplasm]
   Genes: Slc9a4

2857. Sodium proton antiporter  HNA is 11 (reversible)
   H+ [cytoplasm] + Sodium [extracellular] + 0.473944 prot_Q99KF4 [cytoplasm] -> H+ [extracellular] + Sodium [cytoplasm]
   Genes: Slc9a1

2858. Sodium proton antiporter  HNA is 11 (reversible)
   H+ [cytoplasm] + Sodium [extracellular] + 0.323427 prot_Q9WUJ5 [cytoplasm] -> H+ [extracellular] + Sodium [cytoplasm]
   Genes: Slc9a3

2859. Sodium proton antiporter  HNA is 11 (reversible)
   H+ [cytoplasm] + Sodium [extracellular] + 0.612547 prot_Q9WUJ4 [cytoplasm] -> H+ [extracellular] + Sodium [cytoplasm]
   Genes: Slc9a2

2860. Sodium proton antiporter  HNA is 11 (reversible)
   H+ [cytoplasm] + Sodium [extracellular] + 2.96392 prot_B2RXE2 [cytoplasm] -> H+ [extracellular] + Sodium [cytoplasm]
   Genes: Slc9a5

2861. Sodium/ammonium proton antiporter
   Sodium [cytoplasm] + Ammonium [extracellular] + 0.473944 prot_Q99KF4 [cytoplasm] -> Sodium [extracellular] + Ammonium [cytoplasm]
   Genes: Slc9a1

2862. Sodium/ammonium proton antiporter
   Sodium [cytoplasm] + Ammonium [extracellular] + 0.323427 prot_Q9WUJ5 [cytoplasm] -> Sodium [extracellular] + Ammonium [cytoplasm]
   Genes: Slc9a3

2863. Sodium/ammonium proton antiporter
   Sodium [cytoplasm] + Ammonium [extracellular] + 0.612547 prot_Q9WUJ4 [cytoplasm] -> Sodium [extracellular] + Ammonium [cytoplasm]
   Genes: Slc9a2

2864. Sodium/ammonium proton antiporter (reversible)
   Sodium [extracellular] + Ammonium [cytoplasm] + 0.473944 prot_Q99KF4 [cytoplasm] -> Sodium [cytoplasm] + Ammonium [extracellular]
   Genes: Slc9a1

2865. Sodium/ammonium proton antiporter (reversible)
   Sodium [extracellular] + Ammonium [cytoplasm] + 0.323427 prot_Q9WUJ5 [cytoplasm] -> Sodium [cytoplasm] + Ammonium [extracellular]
   Genes: Slc9a3

2866. Sodium/ammonium proton antiporter (reversible)
   Sodium [extracellular] + Ammonium [cytoplasm] + 0.612547 prot_Q9WUJ4 [cytoplasm] -> Sodium [cytoplasm] + Ammonium [extracellular]
   Genes: Slc9a2

2867. Sodium transport (uniport)
   Sodium [extracellular] + 1.74993 prot_Q3UMR9 [cytoplasm] -> Sodium [cytoplasm]
   Genes: Slc5a3

2868. Sodium transport (uniport)
   Sodium [extracellular] + 1.1361 prot_O70122 [cytoplasm] -> Sodium [cytoplasm]
   Genes: Slc5a1

2869. Sodium transport (uniport)
   Sodium [extracellular] + 1.96283 prot_Q99PN0 [cytoplasm] -> Sodium [cytoplasm]
   Genes: Slc5a5

2870. Sodium transport (uniport) (reversible)
   Sodium [cytoplasm] + 1.74993 prot_Q3UMR9 [cytoplasm] -> Sodium [extracellular]
   Genes: Slc5a3

2871. Sodium transport (uniport) (reversible)
   Sodium [cytoplasm] + 1.1361 prot_O70122 [cytoplasm] -> Sodium [extracellular]
   Genes: Slc5a1

2872. Sodium transport (uniport) (reversible)
   Sodium [cytoplasm] + 1.96283 prot_Q99PN0 [cytoplasm] -> Sodium [extracellular]
   Genes: Slc5a5

2873. Nicotinamide acid uptake
   Nicotinamide [extracellular] -> Nicotinamide [cytoplasm]

2874. Ammonia reversible transport
   Ammonium [extracellular] -> Ammonium [cytoplasm]

2875. Ammonia transport via proton antiport
   H+ [extracellular] + Ammonium [cytoplasm] + 1.04581 prot_B7TVI1 [cytoplasm] -> H+ [cytoplasm] + Ammonium [extracellular]
   Genes: Rhbg

2876. Ammonia transport via proton antiport
   H+ [extracellular] + Ammonium [cytoplasm] + 1.27718 prot_A0A3B2WBH6 [cytoplasm] -> H+ [cytoplasm] + Ammonium [extracellular]
   Genes: Rhag

2877. Ammonia transport via proton antiport (reversible)
   H+ [cytoplasm] + Ammonium [extracellular] + 1.04581 prot_B7TVI1 [cytoplasm] -> H+ [extracellular] + Ammonium [cytoplasm]
   Genes: Rhbg

2878. Ammonia transport via proton antiport (reversible)
   H+ [cytoplasm] + Ammonium [extracellular] + 1.27718 prot_A0A3B2WBH6 [cytoplasm] -> H+ [extracellular] + Ammonium [cytoplasm]
   Genes: Rhag

2879. Ammonia reversible transport (reversible)
   Ammonium [cytoplasm] -> Ammonium [extracellular]

2880. Norepinephrine sulfate transport (diffusion)
   Sulfate Derivative Of Norepinephrine [cytoplasm] -> Sulfate Derivative Of Norepinephrine [extracellular]

2881. O2 transport  diffusion
   Oxygen [extracellular] -> Oxygen [cytoplasm]

2882. O2 transport  diffusion (reversible)
   Oxygen [cytoplasm] -> Oxygen [extracellular]

2883. Transport of 1-Palmitoylglycerophosphoinositol
   1-Palmitoylglycerophosphoinositol [cytoplasm] -> 1-Palmitoylglycerophosphoinositol [extracellular]

2884. Transport of 1-Arachidonoylglycerophosphoinositol
   1-Arachidonoylglycerophosphoinositol [cytoplasm] -> 1-Arachidonoylglycerophosphoinositol [extracellular]

2885. Transport of 1-Phosphatidyl-1D-Myo-Inositol
   1-Phosphatidyl-1D-Myo-Inositol [cytoplasm] -> 1-Phosphatidyl-1D-Myo-Inositol [extracellular]

2886. P-Cresol Uptake into the Liver
   P-Cresol [extracellular] -> P-Cresol [cytoplasm]

2887. Secretion of P-Cresol Sulfate
   P-Cresol Sulfate [cytoplasm] -> P-Cresol Sulfate [extracellular]

2888. Phosphatidylcholine transporter
   ATP [cytoplasm] + H2O [cytoplasm] + 0.0001 Phosphatidylcholine [cytoplasm] + 0.44781 prot_Q3TN75 [cytoplasm] -> ADP [cytoplasm] + H+ [cytoplasm] + 0.0001 Phosphatidylcholine [extracellular] + Orthophosphate [cytoplasm]
   Genes: Abcb4

2889. Phosphatidylcholine transporter
   ATP [cytoplasm] + H2O [cytoplasm] + 0.0001 Phosphatidylcholine [cytoplasm] + 4.99827 prot_Q8BPY1 [cytoplasm] -> ADP [cytoplasm] + H+ [cytoplasm] + 0.0001 Phosphatidylcholine [extracellular] + Orthophosphate [cytoplasm]
   Genes: Abca1

2890. Secretion of Phenylacetylglycine
   Phenylacetylglycine [cytoplasm] -> Phenylacetylglycine [extracellular]

2891. Heme Transport by ABCg2
   ATP [cytoplasm] + H2O [cytoplasm] + Protoheme [cytoplasm] + 0.520854 prot_A0A0N4SWA2 [cytoplasm] -> ADP [cytoplasm] + H+ [cytoplasm] + Protoheme [extracellular] + Orthophosphate [cytoplasm]
   Genes: Abcg2

2892. Heme transport
   Protoheme [cytoplasm] + 1.49946 prot_Q6PEM8 [cytoplasm] -> Protoheme [extracellular]
   Genes: Slc46a1

2893. Heme transport
   Protoheme [cytoplasm] + 1.81019 prot_B2RXV4 [cytoplasm] -> Protoheme [extracellular]
   Genes: Flvcr1

2894. Inorganic phosphate exchange, diffusion
   Orthophosphate [cytoplasm] -> Orthophosphate [extracellular]

2895. Phosphate reversible transport via symport
   H+ [extracellular] + Orthophosphate [extracellular] -> H+ [cytoplasm] + Orthophosphate [cytoplasm]

2896. Phosphate reversible transport via symport (reversible)
   H+ [cytoplasm] + Orthophosphate [cytoplasm] -> H+ [extracellular] + Orthophosphate [extracellular]

2897. Phosphate transport in/out via three Na+ symporter
   3 Sodium [extracellular] + Orthophosphate [extracellular] + 1.6066 prot_Q5NCM1 [cytoplasm] -> 3 Sodium [cytoplasm] + Orthophosphate [cytoplasm]
   Genes: Slc17a4

2898. Phosphate transport in/out via three Na+ symporter
   3 Sodium [extracellular] + Orthophosphate [extracellular] + 1.63282 prot_Q8VCY5 [cytoplasm] -> 3 Sodium [cytoplasm] + Orthophosphate [cytoplasm]
   Genes: Slc17a3

2899. Phosphate transport in/out via three Na+ symporter
   3 Sodium [extracellular] + Orthophosphate [extracellular] + 1.55562 prot_Q5SZA1 [cytoplasm] -> 3 Sodium [cytoplasm] + Orthophosphate [cytoplasm]
   Genes: Slc17a2

2900. Phosphate transport in/out via three Na+ symporter
   3 Sodium [extracellular] + Orthophosphate [extracellular] + 1.54616 prot_Q61983 [cytoplasm] -> 3 Sodium [cytoplasm] + Orthophosphate [cytoplasm]
   Genes: Slc17a1

2901. Phosphate transport in/out via three Na+ symporter
   3 Sodium [extracellular] + Orthophosphate [extracellular] + 0.9939 prot_A0A286YCG7 [cytoplasm] -> 3 Sodium [cytoplasm] + Orthophosphate [cytoplasm]
   Genes: Slc34a1

2902. Phosphate transport in/out via three Na+ symporter
   3 Sodium [extracellular] + Orthophosphate [extracellular] + 0.591413 prot_E9QAX5 [cytoplasm] -> 3 Sodium [cytoplasm] + Orthophosphate [cytoplasm]
   Genes: Slc34a2

2903. Phosphate transport in/out via three Na+ symporter (reversible)
   3 Sodium [cytoplasm] + Orthophosphate [cytoplasm] + 1.6066 prot_Q5NCM1 [cytoplasm] -> 3 Sodium [extracellular] + Orthophosphate [extracellular]
   Genes: Slc17a4

2904. Phosphate transport in/out via three Na+ symporter (reversible)
   3 Sodium [cytoplasm] + Orthophosphate [cytoplasm] + 1.63282 prot_Q8VCY5 [cytoplasm] -> 3 Sodium [extracellular] + Orthophosphate [extracellular]
   Genes: Slc17a3

2905. Phosphate transport in/out via three Na+ symporter (reversible)
   3 Sodium [cytoplasm] + Orthophosphate [cytoplasm] + 1.55562 prot_Q5SZA1 [cytoplasm] -> 3 Sodium [extracellular] + Orthophosphate [extracellular]
   Genes: Slc17a2

2906. Phosphate transport in/out via three Na+ symporter (reversible)
   3 Sodium [cytoplasm] + Orthophosphate [cytoplasm] + 1.54616 prot_Q61983 [cytoplasm] -> 3 Sodium [extracellular] + Orthophosphate [extracellular]
   Genes: Slc17a1

2907. Phosphate transport in/out via three Na+ symporter (reversible)
   3 Sodium [cytoplasm] + Orthophosphate [cytoplasm] + 0.9939 prot_A0A286YCG7 [cytoplasm] -> 3 Sodium [extracellular] + Orthophosphate [extracellular]
   Genes: Slc34a1

2908. Phosphate transport in/out via three Na+ symporter (reversible)
   3 Sodium [cytoplasm] + Orthophosphate [cytoplasm] + 0.591413 prot_E9QAX5 [cytoplasm] -> 3 Sodium [extracellular] + Orthophosphate [extracellular]
   Genes: Slc34a2

2909. Phosphate transport in/out via Na+ symporter
   1.5 Sodium [extracellular] + Orthophosphate [extracellular] + 2.21983 prot_Q61609 [cytoplasm] -> 1.5 Sodium [cytoplasm] + Orthophosphate [cytoplasm]
   Genes: Slc20a1

2910. Phosphate transport in/out via Na+ symporter
   1.5 Sodium [extracellular] + Orthophosphate [extracellular] + 2.12143 prot_Q80UP8 [cytoplasm] -> 1.5 Sodium [cytoplasm] + Orthophosphate [cytoplasm]
   Genes: Slc20a2

2911. Phosphate transport in/out via Na+ symporter (reversible)
   1.5 Sodium [cytoplasm] + Orthophosphate [cytoplasm] + 2.21983 prot_Q61609 [cytoplasm] -> 1.5 Sodium [extracellular] + Orthophosphate [extracellular]
   Genes: Slc20a1

2912. Phosphate transport in/out via Na+ symporter (reversible)
   1.5 Sodium [cytoplasm] + Orthophosphate [cytoplasm] + 2.12143 prot_Q80UP8 [cytoplasm] -> 1.5 Sodium [extracellular] + Orthophosphate [extracellular]
   Genes: Slc20a2

2913. Phosphate transport in/out via two Na+ symporter
   2 Sodium [extracellular] + Orthophosphate [extracellular] + 1.91407 prot_Q80SU6 [cytoplasm] -> 2 Sodium [cytoplasm] + Orthophosphate [cytoplasm]
   Genes: Slc34a3

2914. Phosphate transport in/out via two Na+ symporter (reversible)
   2 Sodium [cytoplasm] + Orthophosphate [cytoplasm] + 1.91407 prot_Q80SU6 [cytoplasm] -> 2 Sodium [extracellular] + Orthophosphate [extracellular]
   Genes: Slc34a3

2915. (R)-Pantetheine Amidohydrolase, EC 3.5.1.92
   H2O [extracellular] + 0.912804 prot_standard [cytoplasm] + Pantetheine [extracellular] -> Cysteamine [extracellular] + (R)-Pantothenate [extracellular]

2916. Cysteamine:Oxygen Oxidoreductase, Extracellular, EC 1.13.11.19
   Cysteamine [extracellular] + Oxygen [extracellular] + 0.912804 prot_standard [cytoplasm] -> H+ [extracellular] + Hypotaurine [extracellular]

2917. Pantothenate sodium symporter  II
   2 Sodium [extracellular] + (R)-Pantothenate [extracellular] + 98.6766 prot_Q3TY45 [cytoplasm] -> 2 Sodium [cytoplasm] + (R)-Pantothenate [cytoplasm]
   Genes: Slc5a6

2918. Pantothenate sodium symporter (reversible)
   Sodium [cytoplasm] + (R)-Pantothenate [cytoplasm] -> Sodium [extracellular] + (R)-Pantothenate [extracellular]

2919. Pantothenate sodium symporter
   Sodium [extracellular] + (R)-Pantothenate [extracellular] -> Sodium [cytoplasm] + (R)-Pantothenate [cytoplasm]

2920. Transport of (R)-Pantothenate
   (R)-Pantothenate [cytoplasm] -> (R)-Pantothenate [extracellular]

2921. Pantothenate sodium symporter  II
   ATP [cytoplasm] + H2O [cytoplasm] + 2 Sodium [extracellular] + (R)-Pantothenate [extracellular] + 98.6766 prot_Q3TY45 [cytoplasm] -> ADP [cytoplasm] + H+ [cytoplasm] + 2 Sodium [cytoplasm] + Orthophosphate [cytoplasm] + (R)-Pantothenate [cytoplasm]
   Genes: Slc5a6

2922. Pantothenate Sodium Symporter Ii
   ATP [cytoplasm] + H2O [cytoplasm] + Sodium [extracellular] + (R)-Pantothenate [extracellular] + 98.6766 prot_Q3TY45 [cytoplasm] -> ADP [cytoplasm] + H+ [cytoplasm] + Sodium [cytoplasm] + Orthophosphate [cytoplasm] + (R)-Pantothenate [cytoplasm]
   Genes: Slc5a6

2923. Transport of Propionyl-Glycine, Extracellular
   Propionyl-Glycine [cytoplasm] -> Propionyl-Glycine [extracellular]

2924. Transport by ABCg2 into Extracellular Space
   ATP [cytoplasm] + H2O [cytoplasm] + Protoporphyrin [cytoplasm] + 25.9563 prot_A0A0N4SWA2 [cytoplasm] -> ADP [cytoplasm] + H+ [cytoplasm] + Orthophosphate [cytoplasm] + Protoporphyrin [extracellular]
   Genes: Abcg2

2925. Transport of Pregnenolone Sulfate, Extracellular
   ATP [cytoplasm] + H2O [cytoplasm] + Pregnenolone Sulfate [cytoplasm] + 1006.18 prot_A0A0G2JF49 [cytoplasm] -> ADP [cytoplasm] + H+ [cytoplasm] + Orthophosphate [cytoplasm] + Pregnenolone Sulfate [extracellular]
   Genes: Abcb1b

2926. Transport of Pregnenolone, Extracellular
   ATP [cytoplasm] + H2O [cytoplasm] + Pregnenolone [cytoplasm] + 2079.44 prot_A0A0G2JF49 [cytoplasm] -> ADP [cytoplasm] + H+ [cytoplasm] + Orthophosphate [cytoplasm] + Pregnenolone [extracellular]
   Genes: Abcb1b

2927. Transport (ATP-Dependent) into Extracellular Space
   ATP [cytoplasm] + H2O [cytoplasm] + Pristanic Acid [cytoplasm] -> ADP [cytoplasm] + H+ [cytoplasm] + Orthophosphate [cytoplasm] + Pristanic Acid [extracellular]

2928. Phosphopantetheine Adenylyltransferase, Extracellular, EC 2.7.7.3
   ATP [extracellular] + H+ [extracellular] + Pantetheine 4-Phosphate [extracellular] + 0.912804 prot_standard [cytoplasm] -> Dephospho Coenzyme A [extracellular] + Diphosphate [extracellular]

2929. Transport of ubiquinol into lymph
   Ubiquinol-10 [cytoplasm] -> Ubiquinol-10 [extracellular]

2930. Transport of ubiquinol into lymph (reversible)
   Ubiquinol-10 [extracellular] -> Ubiquinol-10 [cytoplasm]

2931. Ribitol transport via passive diffusion
   D-Ribitol [cytoplasm] -> D-Ribitol [extracellular]

2932. Fatty acid retinol efflux
   0.0001 Fatty Acid Retinol [cytoplasm] -> 0.0001 Fatty Acid Retinol [extracellular]

2933. Retinoyl glucuronide efflux
   Retinoyl Glucuronide [cytoplasm] -> Retinoyl Glucuronide [extracellular]

2934. Retinol transport via faciliated diffusion
   5.56069 prot_A0A0R4J115 [cytoplasm] + 0.876542 prot_A0A494B9P3 [cytoplasm] + 10.7158 prot_F8VPQ2 [cytoplasm] + Retinol [extracellular] -> Retinol [cytoplasm]
   Genes: Rbp4 and Stra6 and Rbp1

2935. Retinol transport via faciliated diffusion
   5.56069 prot_A0A0R4J115 [cytoplasm] + 0.876542 prot_A0A494B9P3 [cytoplasm] + 14.4996 prot_Q3UXZ9 [cytoplasm] + Retinol [extracellular] -> Retinol [cytoplasm]
   Genes: Rbp4 and Stra6 and Rbp2

2936. Sarcosine transport (extracellular to cytosol)
   Sarcosine [extracellular] -> Sarcosine [cytoplasm]

2937. D sorbitol transport via passive diffusion
   D-Sorbitol [extracellular] -> D-Sorbitol [cytoplasm]

2938. Transport of Sphingomyelin (D18:0/24:1), Active Transport
   ATP [cytoplasm] + H2O [cytoplasm] + 0.672299 prot_A0A0G2JF49 [cytoplasm] + Sm (D18:0/24:1), Sphingomyelin [cytoplasm] -> ADP [cytoplasm] + H+ [cytoplasm] + Orthophosphate [cytoplasm] + Sm (D18:0/24:1), Sphingomyelin [extracellular]
   Genes: Abcb1b

2939. Transport of Sphingomyelin (D18:0/24:1), Active Transport
   ATP [cytoplasm] + H2O [cytoplasm] + 2.1796 prot_Q3UDM1 [cytoplasm] + Sm (D18:0/24:1), Sphingomyelin [cytoplasm] -> ADP [cytoplasm] + H+ [cytoplasm] + Orthophosphate [cytoplasm] + Sm (D18:0/24:1), Sphingomyelin [extracellular]
   Genes: Abcc1

2940. Transport of Sphingomyelin (D18:0/24:1)
   Sm (D18:0/24:1), Sphingomyelin [cytoplasm] -> Sm (D18:0/24:1), Sphingomyelin [extracellular]

2941. Transport of Sphingomyelin (D18:1/14:0), Active Transport
   ATP [cytoplasm] + H2O [cytoplasm] + 0.672299 prot_A0A0G2JF49 [cytoplasm] + Sm (D18:1/14:0), Sphingomyelin [cytoplasm] -> ADP [cytoplasm] + H+ [cytoplasm] + Orthophosphate [cytoplasm] + Sm (D18:1/14:0), Sphingomyelin [extracellular]
   Genes: Abcb1b

2942. Transport of Sphingomyelin (D18:1/14:0), Active Transport
   ATP [cytoplasm] + H2O [cytoplasm] + 2.1796 prot_Q3UDM1 [cytoplasm] + Sm (D18:1/14:0), Sphingomyelin [cytoplasm] -> ADP [cytoplasm] + H+ [cytoplasm] + Orthophosphate [cytoplasm] + Sm (D18:1/14:0), Sphingomyelin [extracellular]
   Genes: Abcc1

2943. Transport of Sphingomyelin (D18:1/14:0)
   Sm (D18:1/14:0), Sphingomyelin [cytoplasm] -> Sm (D18:1/14:0), Sphingomyelin [extracellular]

2944. Transport of Sphingomyelin (D18:1/15:0), Active Transport
   ATP [cytoplasm] + H2O [cytoplasm] + 0.672299 prot_A0A0G2JF49 [cytoplasm] + Sm (D18:1/15:0), Sphingomyelin [cytoplasm] -> ADP [cytoplasm] + H+ [cytoplasm] + Orthophosphate [cytoplasm] + Sm (D18:1/15:0), Sphingomyelin [extracellular]
   Genes: Abcb1b

2945. Transport of Sphingomyelin (D18:1/15:0), Active Transport
   ATP [cytoplasm] + H2O [cytoplasm] + 2.1796 prot_Q3UDM1 [cytoplasm] + Sm (D18:1/15:0), Sphingomyelin [cytoplasm] -> ADP [cytoplasm] + H+ [cytoplasm] + Orthophosphate [cytoplasm] + Sm (D18:1/15:0), Sphingomyelin [extracellular]
   Genes: Abcc1

2946. Transport of Sphingomyelin (D18:1/15:0)
   Sm (D18:1/15:0), Sphingomyelin [cytoplasm] -> Sm (D18:1/15:0), Sphingomyelin [extracellular]

2947. Transport of Sphingomyelin (D18:1/16:1), Active Transport
   ATP [cytoplasm] + H2O [cytoplasm] + 0.672299 prot_A0A0G2JF49 [cytoplasm] + Sm (D18:1/16:1), Sphingomyelin [cytoplasm] -> ADP [cytoplasm] + H+ [cytoplasm] + Orthophosphate [cytoplasm] + Sm (D18:1/16:1), Sphingomyelin [extracellular]
   Genes: Abcb1b

2948. Transport of Sphingomyelin (D18:1/16:1), Active Transport
   ATP [cytoplasm] + H2O [cytoplasm] + 2.1796 prot_Q3UDM1 [cytoplasm] + Sm (D18:1/16:1), Sphingomyelin [cytoplasm] -> ADP [cytoplasm] + H+ [cytoplasm] + Orthophosphate [cytoplasm] + Sm (D18:1/16:1), Sphingomyelin [extracellular]
   Genes: Abcc1

2949. Transport of Sphingomyelin (D18:1/16:1)
   Sm (D18:1/16:1), Sphingomyelin [cytoplasm] -> Sm (D18:1/16:1), Sphingomyelin [extracellular]

2950. Transport of Sphingomyelin (D18:1/16:0), Active Transport
   ATP [cytoplasm] + H2O [cytoplasm] + 0.672299 prot_A0A0G2JF49 [cytoplasm] + Sm (D18:1/16:0), Sphingomyelin [cytoplasm] -> ADP [cytoplasm] + H+ [cytoplasm] + Orthophosphate [cytoplasm] + Sm (D18:1/16:0), Sphingomyelin [extracellular]
   Genes: Abcb1b

2951. Transport of Sphingomyelin (D18:1/16:0), Active Transport
   ATP [cytoplasm] + H2O [cytoplasm] + 2.1796 prot_Q3UDM1 [cytoplasm] + Sm (D18:1/16:0), Sphingomyelin [cytoplasm] -> ADP [cytoplasm] + H+ [cytoplasm] + Orthophosphate [cytoplasm] + Sm (D18:1/16:0), Sphingomyelin [extracellular]
   Genes: Abcc1

2952. Transport of Sphingomyelin (D18:1/16:0)
   Sm (D18:1/16:0), Sphingomyelin [cytoplasm] -> Sm (D18:1/16:0), Sphingomyelin [extracellular]

2953. Transport of Sphingomyelin (D18:1/17:0), Active
   ATP [cytoplasm] + H2O [cytoplasm] + 0.672299 prot_A0A0G2JF49 [cytoplasm] + Sm (D18:1/17:0), Sphingomyelin [cytoplasm] -> ADP [cytoplasm] + H+ [cytoplasm] + Orthophosphate [cytoplasm] + Sm (D18:1/17:0), Sphingomyelin [extracellular]
   Genes: Abcb1b

2954. Transport of Sphingomyelin (D18:1/17:0), Active
   ATP [cytoplasm] + H2O [cytoplasm] + 2.1796 prot_Q3UDM1 [cytoplasm] + Sm (D18:1/17:0), Sphingomyelin [cytoplasm] -> ADP [cytoplasm] + H+ [cytoplasm] + Orthophosphate [cytoplasm] + Sm (D18:1/17:0), Sphingomyelin [extracellular]
   Genes: Abcc1

2955. Transport of Sphingomyelin (D18:1/17:0)
   Sm (D18:1/17:0), Sphingomyelin [cytoplasm] -> Sm (D18:1/17:0), Sphingomyelin [extracellular]

2956. Transport of Sphingomyelin (D18:1/18:1), Active
   ATP [cytoplasm] + H2O [cytoplasm] + 0.672299 prot_A0A0G2JF49 [cytoplasm] + Sm (D18:1/18:1), Sphingomyelin [cytoplasm] -> ADP [cytoplasm] + H+ [cytoplasm] + Orthophosphate [cytoplasm] + Sm (D18:1/18:1), Sphingomyelin [extracellular]
   Genes: Abcb1b

2957. Transport of Sphingomyelin (D18:1/18:1), Active
   ATP [cytoplasm] + H2O [cytoplasm] + 2.1796 prot_Q3UDM1 [cytoplasm] + Sm (D18:1/18:1), Sphingomyelin [cytoplasm] -> ADP [cytoplasm] + H+ [cytoplasm] + Orthophosphate [cytoplasm] + Sm (D18:1/18:1), Sphingomyelin [extracellular]
   Genes: Abcc1

2958. Transport of Sphingomyelin (D18:1/18:1)
   Sm (D18:1/18:1), Sphingomyelin [cytoplasm] -> Sm (D18:1/18:1), Sphingomyelin [extracellular]

2959. Transport of Sphingomyelin (D18:1/18:0), Active
   ATP [cytoplasm] + H2O [cytoplasm] + 0.672299 prot_A0A0G2JF49 [cytoplasm] + Sm (D18:1/18:0), Sphingomyelin [cytoplasm] -> ADP [cytoplasm] + H+ [cytoplasm] + Orthophosphate [cytoplasm] + Sm (D18:1/18:0), Sphingomyelin [extracellular]
   Genes: Abcb1b

2960. Transport of Sphingomyelin (D18:1/18:0), Active
   ATP [cytoplasm] + H2O [cytoplasm] + 2.1796 prot_Q3UDM1 [cytoplasm] + Sm (D18:1/18:0), Sphingomyelin [cytoplasm] -> ADP [cytoplasm] + H+ [cytoplasm] + Orthophosphate [cytoplasm] + Sm (D18:1/18:0), Sphingomyelin [extracellular]
   Genes: Abcc1

2961. Transport of Sphingomyelin (D18:1/18:0)
   Sm (D18:1/18:0), Sphingomyelin [cytoplasm] -> Sm (D18:1/18:0), Sphingomyelin [extracellular]

2962. Transport of Sphingomyelin (D18:1/20:1), Active
   ATP [cytoplasm] + H2O [cytoplasm] + 0.672299 prot_A0A0G2JF49 [cytoplasm] + Sm (D18:1/20:1), Sphingomyelin [cytoplasm] -> ADP [cytoplasm] + H+ [cytoplasm] + Orthophosphate [cytoplasm] + Sm (D18:1/20:1), Sphingomyelin [extracellular]
   Genes: Abcb1b

2963. Transport of Sphingomyelin (D18:1/20:1), Active
   ATP [cytoplasm] + H2O [cytoplasm] + 2.1796 prot_Q3UDM1 [cytoplasm] + Sm (D18:1/20:1), Sphingomyelin [cytoplasm] -> ADP [cytoplasm] + H+ [cytoplasm] + Orthophosphate [cytoplasm] + Sm (D18:1/20:1), Sphingomyelin [extracellular]
   Genes: Abcc1

2964. Transport of Sphingomyelin (D18:1/20:1)
   Sm (D18:1/20:1), Sphingomyelin [cytoplasm] -> Sm (D18:1/20:1), Sphingomyelin [extracellular]

2965. Transport of Sphingomyelin (D18:1/20:0), Active
   ATP [cytoplasm] + H2O [cytoplasm] + 0.672299 prot_A0A0G2JF49 [cytoplasm] + Sm (D18:1/20:0), Sphingomyelin [cytoplasm] -> ADP [cytoplasm] + H+ [cytoplasm] + Orthophosphate [cytoplasm] + Sm (D18:1/20:0), Sphingomyelin [extracellular]
   Genes: Abcb1b

2966. Transport of Sphingomyelin (D18:1/20:0), Active
   ATP [cytoplasm] + H2O [cytoplasm] + 2.1796 prot_Q3UDM1 [cytoplasm] + Sm (D18:1/20:0), Sphingomyelin [cytoplasm] -> ADP [cytoplasm] + H+ [cytoplasm] + Orthophosphate [cytoplasm] + Sm (D18:1/20:0), Sphingomyelin [extracellular]
   Genes: Abcc1

2967. Transport of Sphingomyelin (D18:1/20:0)
   Sm (D18:1/20:0), Sphingomyelin [cytoplasm] -> Sm (D18:1/20:0), Sphingomyelin [extracellular]

2968. Transport of Sphingomyelin (D18:1/21:0), Active
   ATP [cytoplasm] + H2O [cytoplasm] + 0.672299 prot_A0A0G2JF49 [cytoplasm] + Sm (D18:1/21:0), Sphingomyelin [cytoplasm] -> ADP [cytoplasm] + H+ [cytoplasm] + Orthophosphate [cytoplasm] + Sm (D18:1/21:0), Sphingomyelin [extracellular]
   Genes: Abcb1b

2969. Transport of Sphingomyelin (D18:1/21:0), Active
   ATP [cytoplasm] + H2O [cytoplasm] + 2.1796 prot_Q3UDM1 [cytoplasm] + Sm (D18:1/21:0), Sphingomyelin [cytoplasm] -> ADP [cytoplasm] + H+ [cytoplasm] + Orthophosphate [cytoplasm] + Sm (D18:1/21:0), Sphingomyelin [extracellular]
   Genes: Abcc1

2970. Transport of Sphingomyelin (D18:1/21:0)
   Sm (D18:1/21:0), Sphingomyelin [cytoplasm] -> Sm (D18:1/21:0), Sphingomyelin [extracellular]

2971. Transport of Sphingomyelin (D18:1/22:1), Active
   ATP [cytoplasm] + H2O [cytoplasm] + 0.672299 prot_A0A0G2JF49 [cytoplasm] + Sm (D18:1/22:1), Sphingomyelin [cytoplasm] -> ADP [cytoplasm] + H+ [cytoplasm] + Orthophosphate [cytoplasm] + Sm (D18:1/22:1), Sphingomyelin [extracellular]
   Genes: Abcb1b

2972. Transport of Sphingomyelin (D18:1/22:1), Active
   ATP [cytoplasm] + H2O [cytoplasm] + 2.1796 prot_Q3UDM1 [cytoplasm] + Sm (D18:1/22:1), Sphingomyelin [cytoplasm] -> ADP [cytoplasm] + H+ [cytoplasm] + Orthophosphate [cytoplasm] + Sm (D18:1/22:1), Sphingomyelin [extracellular]
   Genes: Abcc1

2973. Transport of Sphingomyelin (D18:1/22:1)
   Sm (D18:1/22:1), Sphingomyelin [cytoplasm] -> Sm (D18:1/22:1), Sphingomyelin [extracellular]

2974. Transport of Sphingomyelin (D18:1/22:0), Active Transport
   ATP [cytoplasm] + H2O [cytoplasm] + 0.672299 prot_A0A0G2JF49 [cytoplasm] + Sm (D18:1/22:0), Sphingomyelin [cytoplasm] -> ADP [cytoplasm] + H+ [cytoplasm] + Orthophosphate [cytoplasm] + Sm (D18:1/22:0), Sphingomyelin [extracellular]
   Genes: Abcb1b

2975. Transport of Sphingomyelin (D18:1/22:0), Active Transport
   ATP [cytoplasm] + H2O [cytoplasm] + 2.1796 prot_Q3UDM1 [cytoplasm] + Sm (D18:1/22:0), Sphingomyelin [cytoplasm] -> ADP [cytoplasm] + H+ [cytoplasm] + Orthophosphate [cytoplasm] + Sm (D18:1/22:0), Sphingomyelin [extracellular]
   Genes: Abcc1

Subsystem: Transport, extracellular